One subsystem of Path2Models BMID000000142502, a genome-scale metabolic model of Staphylococcus aureus subsp. aureus (strain ED133): 2 reactions and 2 genes.
The model assigns no subsystems; reactions are grouped by the KEGG pathway of their KEGG reaction, so a group may be only a fragment of its pathway. Arrows are two-way because the pipeline did not curate directions.

1. L-tyrosine:2-oxoglutarate aminotransferase, EC 2.6.1.1, 2.6.1.5, 2.6.1.57, 2.6.1.9
   2-oxoglutarate + L-tyrosine zwitterion <=> 3-(4-hydroxyphenyl)pyruvate + L-glutamate  (intracellular)
   Genes: SAOV_0758 or SAOV_2728c

2. L-Tyrosine:oxygen oxidoreductase (deaminating), EC 1.4.3.2
   H(+) + H2O + dioxygen + L-tyrosine zwitterion <=> H(+) + NH4(+) + 3-(4-hydroxyphenyl)pyruvate + hydrogen peroxide  (intracellular)
   Genes: SAOV_0758 or SAOV_2728c

Subsystem: Isoquinoline alkaloid biosynthesis